Pathway: Microbial metabolism in diverse environments - Synechococcus elongatus PCC6301
KEGG pathway syc01120
Organism: Synechococcus elongatus PCC6301 (Prokaryotes > Bacteria > Cyanobacteriota > Synechococcus)
Genes are placed on KEGG's reference pathway by orthology. The organism may not use every step.
Class: Pathway map

[Reductive pentose phosphate cycle (Calvin cycle) (module M00165, complete in this genome)]
(1) CO2 + D-Ribulose 1,5-bisphosphate <=> 3-Phospho-D-glycerate. D-Ribulose 1,5-bisphosphate + CO2 + H2O <=> 2 3-Phospho-D-glycerate (R00024, EC 4.1.1.39). Catalysed by ribulose-bisphosphate carboxylase large chain: rbcL (syc0130_c); ribulose-bisphosphate carboxylase small chain: rbcS (syc0129_c).
(2) 3-Phospho-D-glycerate <=> 3-Phospho-D-glyceroyl phosphate. ATP + 3-Phospho-D-glycerate <=> ADP + 3-Phospho-D-glyceroyl phosphate (R01512, EC 2.7.2.3). Catalysed by phosphoglycerate kinase: syc0433_c.
(3) 3-Phospho-D-glyceroyl phosphate <=> D-Glyceraldehyde 3-phosphate. D-Glyceraldehyde 3-phosphate + Orthophosphate + NAD+ <=> 3-Phospho-D-glyceroyl phosphate + NADH + H+ (R01061, EC 1.2.1.12, 1.2.1.59). Catalysed by glyceraldehyde 3-phosphate dehydrogenase (phosphorylating): gap1 (syc1268_d); glyceraldehyde-3-phosphate dehydrogenase (NAD(P)+) (phosphorylating): gap2 (syc2349_c). Alternatively: D-Glyceraldehyde 3-phosphate + Orthophosphate + NADP+ <=> 3-Phospho-D-glyceroyl phosphate + NADPH + H+ (R01063, EC 1.2.1.59). Catalysed by glyceraldehyde-3-phosphate dehydrogenase (NAD(P)+) (phosphorylating): gap2.
(4) D-Glyceraldehyde 3-phosphate <=> Glycerone phosphate (R01015, EC 5.3.1.1). Catalysed by triosephosphate isomerase (TIM): tpi (syc0290_d).
(5) D-Glyceraldehyde 3-phosphate + Glycerone phosphate <=> D-Fructose 1,6-bisphosphate. D-Fructose 1,6-bisphosphate <=> Glycerone phosphate + D-Glyceraldehyde 3-phosphate (R01068, EC 4.1.2.13). Catalysed by fructose-bisphosphate aldolase, class II: syc0113_c.
(6) D-Fructose 1,6-bisphosphate <=> D-Fructose 6-phosphate. D-Fructose 1,6-bisphosphate + H2O <=> D-Fructose 6-phosphate + Orthophosphate (R00762, EC 3.1.3.11). Catalysed by fructose-1,6-bisphosphatase I: fbpI (syc1767_d); fructose-1,6-bisphosphatase II / sedoheptulose-1,7-bisphosphatase: glpX (syc1015_d).
(7) D-Fructose 6-phosphate + D-Glyceraldehyde 3-phosphate <=> D-Erythrose 4-phosphate + D-Xylulose 5-phosphate (R01067, EC 2.2.1.1). Catalysed by transketolase: tktA (syc0983_c).
(8) D-Erythrose 4-phosphate + Glycerone phosphate <=> Sedoheptulose 1,7-bisphosphate. Sedoheptulose 1,7-bisphosphate <=> Glycerone phosphate + D-Erythrose 4-phosphate (R01829, EC 4.1.2.13). Catalysed by fructose-bisphosphate aldolase, class II: syc0113_c.
(9) From the product of step 7: D-Erythrose 4-phosphate + D-Fructose 6-phosphate <=> Sedoheptulose 7-phosphate + D-Glyceraldehyde 3-phosphate. Sedoheptulose 7-phosphate + D-Glyceraldehyde 3-phosphate <=> D-Erythrose 4-phosphate + D-Fructose 6-phosphate (R08575, EC 2.2.1.2). Catalysed by transaldolase: tal (syc1803_d).
(10) From the product of step 8: Sedoheptulose 1,7-bisphosphate <=> Sedoheptulose 7-phosphate. Sedoheptulose 1,7-bisphosphate + H2O <=> Sedoheptulose 7-phosphate + Orthophosphate (R01845, EC 3.1.3.11, 3.1.3.37). Catalysed by fructose-1,6-bisphosphatase II / sedoheptulose-1,7-bisphosphatase: glpX.
(11) Sedoheptulose 7-phosphate + D-Glyceraldehyde 3-phosphate <=> D-Ribose 5-phosphate + D-Xylulose 5-phosphate (R01641, EC 2.2.1.1). Catalysed by transketolase: tktA.
(12) D-Ribose 5-phosphate <=> D-Ribulose 5-phosphate (R01056, EC 5.3.1.6). Catalysed by ribose 5-phosphate isomerase A: rpiA (syc0939_d).
(13) From the product of step 11: D-Xylulose 5-phosphate <=> D-Ribulose 5-phosphate. D-Ribulose 5-phosphate <=> D-Xylulose 5-phosphate (R01529, EC 5.1.3.1). Catalysed by ribulose-phosphate 3-epimerase: rpe (syc0920_c).
(14) D-Ribulose 5-phosphate <=> D-Ribulose 1,5-bisphosphate. ATP + D-Ribulose 5-phosphate <=> ADP + D-Ribulose 1,5-bisphosphate (R01523, EC 2.7.1.19). Catalysed by phosphoribulokinase: prk (syc0567_d).

[Pentose phosphate pathway (Pentose phosphate cycle) (module M00004, complete in this genome)]
(1) beta-D-Glucose 6-phosphate <=> D-Glucono-1,5-lactone 6-phosphate. beta-D-Glucose 6-phosphate + NADP+ <=> D-Glucono-1,5-lactone 6-phosphate + NADPH + H+ (R02736, EC 1.1.1.363, 1.1.1.49). Catalysed by glucose-6-phosphate 1-dehydrogenase: zwf (syc1768_d). Alternatively: beta-D-Glucose 6-phosphate + NAD+ <=> D-Glucono-1,5-lactone 6-phosphate + NADH + H+ (R10907, EC 1.1.1.363). Catalysed by glucose-6-phosphate 1-dehydrogenase: zwf.
(2) D-Glucono-1,5-lactone 6-phosphate <=> 6-Phospho-D-gluconate. D-Glucono-1,5-lactone 6-phosphate + H2O <=> 6-Phospho-D-gluconate (R02035, EC 3.1.1.31). Catalysed by 6-phosphogluconolactonase: devB (syc0992_c).
(3) 6-Phospho-D-gluconate <=> D-Ribulose 5-phosphate. 6-Phospho-D-gluconate + NADP+ <=> D-Ribulose 5-phosphate + CO2 + NADPH + H+ (R01528, EC 1.1.1.44). Catalysed by 6-phosphogluconate dehydrogenase: gnd (syc1460_c). Alternatively: 6-Phospho-D-gluconate + NAD+ <=> D-Ribulose 5-phosphate + CO2 + NADH + H+ (R10221, EC 1.1.1.343). Catalysed by 6-phosphogluconate dehydrogenase: gnd.
(4) D-Ribulose 5-phosphate <=> D-Xylulose 5-phosphate. Reaction R01529 (rpe), as in step 13 of module M00165.
(5) From the product of step 3: D-Ribulose 5-phosphate <=> D-Ribose 5-phosphate. Reaction R01056 (rpiA), as in step 12 of module M00165.
(6) D-Ribose 5-phosphate + D-Xylulose 5-phosphate <=> Sedoheptulose 7-phosphate + D-Glyceraldehyde 3-phosphate. Reaction R01641 (tktA), as in step 11 of module M00165.
(7) Sedoheptulose 7-phosphate + D-Glyceraldehyde 3-phosphate <=> D-Erythrose 4-phosphate + D-Fructose 6-phosphate. Reaction R08575 (tal), as in step 9 of module M00165.
(8) D-Erythrose 4-phosphate + D-Xylulose 5-phosphate <=> D-Fructose 6-phosphate + D-Glyceraldehyde 3-phosphate. Reaction R01067 (tktA), as in step 7 of module M00165.
(9) D-Fructose 6-phosphate <=> alpha-D-Glucose 6-phosphate. alpha-D-Glucose 6-phosphate <=> D-Fructose 6-phosphate (R13199, EC 5.3.1.9). Catalysed by glucose-6-phosphate isomerase: pgi (syc2066_c).
(10) alpha-D-Glucose 6-phosphate <=> beta-D-Glucose 6-phosphate (R02739, EC 5.1.3.15, 5.3.1.9). Catalysed by glucose-6-phosphate 1-epimerase: syc0694_d; glucose-6-phosphate isomerase: pgi.

[Assimilatory sulfate reduction, sulfate => H2S (module M00176, complete in this genome)]
(1) Sulfate <=> Adenylyl sulfate. ATP + Sulfate <=> Diphosphate + Adenylyl sulfate (R00529, EC 2.7.7.4). Catalysed by sulfate adenylyltransferase: met3 (syc1217_c).
(2) Adenylyl sulfate <=> 3'-Phosphoadenylyl sulfate. ATP + Adenylyl sulfate <=> ADP + 3'-Phosphoadenylyl sulfate (R00509, EC 2.7.1.25). Catalysed by adenylylsulfate kinase: cysC (syc0603_c).
(3) 3'-Phosphoadenylyl sulfate <=> Sulfite. Thioredoxin + 3'-Phosphoadenylyl sulfate <=> Thioredoxin disulfide + Sulfite + Adenosine 3',5'-bisphosphate (R02021, EC 1.8.4.8). Catalysed by phosphoadenosine phosphosulfate reductase: cysH (syc1600_d).
(4) Sulfite <=> Hydrogen sulfide. Hydrogen sulfide + 6 Oxidized ferredoxin + 3 H2O <=> Sulfite + 6 Reduced ferredoxin + 6 H+ (R00859, EC 1.8.7.1). Catalysed by sulfite reductase (ferredoxin): sir (syc1478_c).

[Assimilatory nitrate reduction, nitrate => ammonia (module M00531, complete in this genome)]
(1) Nitrate <=> Nitrite. Nitrite + H2O + 2 Oxidized ferredoxin <=> Nitrate + 2 Reduced ferredoxin (R00791, EC 1.7.7.2). Catalysed by ferredoxin-nitrate reductase: narB (syc0315_d).
(2) Nitrite <=> Ammonia. Ammonia + 2 H2O + 6 Oxidized ferredoxin <=> Nitrite + 6 Reduced ferredoxin + 6 H+ (R00790, EC 1.7.7.1). Catalysed by ferredoxin-nitrite reductase: nirA (syc0310_d), syc2243_c.

[Reductive citrate cycle (Arnon-Buchanan cycle) (module M00173, partly present)]
(1) Acetyl-CoA <=> Pyruvate. 2 Reduced ferredoxin + Acetyl-CoA + CO2 + 2 H+ <=> 2 Oxidized ferredoxin + Pyruvate + CoA (R01196, EC 1.2.7.1). Catalysed by pyruvate-ferredoxin/flavodoxin oxidoreductase: nifJ (syc1721_c). Alternatively: Pyruvate + CoA + Oxidized flavodoxin <=> Acetyl-CoA + CO2 + Reduced flavodoxin (R10866, EC 1.2.8.1). Catalysed by pyruvate-ferredoxin/flavodoxin oxidoreductase: nifJ.
(2) Pyruvate <=> Phosphoenolpyruvate. ATP + Pyruvate + H2O <=> AMP + Phosphoenolpyruvate + Orthophosphate (R00199, EC 2.7.9.2). Catalysed by pyruvate, water dikinase: ppsA (syc0756_d).
(3) Phosphoenolpyruvate <=> Oxaloacetate. Orthophosphate + Oxaloacetate <=> H2O + Phosphoenolpyruvate + CO2 (R00345, EC 4.1.1.31). Catalysed by phosphoenolpyruvate carboxylase: ppc (syc1846_d).
(4) Oxaloacetate <=> (S)-Malate. Reaction R00342. No gene is listed for this step.
(5) (S)-Malate <=> Fumarate. (S)-Malate <=> Fumarate + H2O (R01082, EC 4.2.1.2). Catalysed by fumarate hydratase, class II: syc0538_d.
(6) Fumarate <=> Succinate. Quinone + Succinate <=> Hydroquinone + Fumarate (R02164, EC 1.3.5.1). Catalysed by succinate dehydrogenase flavoprotein subunit: sdhA (syc0884_d); succinate dehydrogenase iron-sulfur subunit: sdhB (syc2519_d); succinate dehydrogenase cytochrome b subunit: syc1199_d.
(7) Succinate <=> Succinyl-CoA. Reaction R00405. No gene is listed for this step.
(8) Succinyl-CoA <=> 2-Oxoglutarate. Reaction R01197. No gene is listed for this step.
(9) 2-Oxoglutarate <=> Isocitrate. Isocitrate + NADP+ <=> 2-Oxoglutarate + CO2 + NADPH + H+ (R00267, EC 1.1.1.42). Catalysed by isocitrate dehydrogenase: icd (syc2372_d).
(10) Isocitrate <=> cis-Aconitate. Isocitrate <=> cis-Aconitate + H2O (R01900, EC 4.2.1.3). Catalysed by aconitate hydratase 2 / 2-methylisocitrate dehydratase: acnB (syc0637_d).
(11) cis-Aconitate <=> Citrate. Citrate <=> cis-Aconitate + H2O (R01325, EC 4.2.1.3). Catalysed by aconitate hydratase 2 / 2-methylisocitrate dehydratase: acnB.
(12) Citrate <=> (3S)-Citryl-CoA. Reaction R01322. No gene is listed for this step.
(13) (3S)-Citryl-CoA <=> Oxaloacetate + Acetyl-CoA. Reaction R00354. No gene is listed for this step.

[Further reactions]
  Acetyl-CoA <=> Malonyl-CoA. ATP + Acetyl-CoA + HCO3- <=> ADP + Orthophosphate + Malonyl-CoA (R00742, EC 6.4.1.2). Catalysed by acetyl-CoA carboxylase, biotin carboxylase subunit: accC (syc0177_c); acetyl-CoA carboxylase carboxyl transferase subunit alpha: accA (syc0052_d); acetyl-CoA carboxylase carboxyl transferase subunit beta: accD (syc2139_c); acetyl-CoA carboxylase biotin carboxyl carrier protein: accB (syc1546_d).
  Oxaloacetate + Acetyl-CoA <=> Citrate. Citrate + CoA <=> Acetyl-CoA + H2O + Oxaloacetate (R00351, EC 2.3.3.5). Catalysed by 2-methylcitrate synthase: gltA (syc0912_d).
  Isocitrate <=> Oxalosuccinate. Isocitrate + NADP+ <=> Oxalosuccinate + NADPH + H+ (R01899, EC 1.1.1.42). Catalysed by isocitrate dehydrogenase: icd.
  Oxalosuccinate <=> 2-Oxoglutarate. Oxalosuccinate <=> 2-Oxoglutarate + CO2 (R00268, EC 1.1.1.42). Catalysed by isocitrate dehydrogenase: icd.
  Glycine <=> L-Serine. 5,10-Methylenetetrahydrofolate + Glycine + H2O <=> Tetrahydrofolate + L-Serine (R00945, EC 2.1.2.1). Catalysed by glycine hydroxymethyltransferase: gylA (syc1231_d).
  L-Serine <=> Hydroxypyruvate. L-Serine + Glyoxylate <=> Hydroxypyruvate + Glycine (R00588, EC 2.6.1.45). Catalysed by alanine-glyoxylate transaminase / serine-glyoxylate transaminase / serine-pyruvate transaminase: spt (syc1934_c).
  2-Phospho-D-glycerate <=> Phosphoenolpyruvate. 2-Phospho-D-glycerate <=> Phosphoenolpyruvate + H2O (R00658, EC 4.2.1.11). Catalysed by enolase 1/2/3: eno (syc0886_c).
  Acetate <=> Acetyl phosphate. ATP + Acetate <=> ADP + Acetyl phosphate (R00315, EC 2.7.2.1). Catalysed by acetate kinase: ackA (syc2014_d).
  Acetate <=> Acetyl-CoA. ATP + Acetate + CoA <=> AMP + Diphosphate + Acetyl-CoA (R00235, EC 6.2.1.1). Catalysed by acetyl-CoA synthetase: syc0203_c.
  10-Formyltetrahydrofolate <=> 5,10-Methenyltetrahydrofolate. 5,10-Methenyltetrahydrofolate + H2O <=> 10-Formyltetrahydrofolate + H+ (R01655, EC 3.5.4.9). Catalysed by methylenetetrahydrofolate dehydrogenase (NADP+) / methenyltetrahydrofolate cyclohydrolase: folD (syc0759_d).
  5,10-Methenyltetrahydrofolate <=> 5,10-Methylenetetrahydrofolate. 5,10-Methylenetetrahydrofolate + NADP+ <=> 5,10-Methenyltetrahydrofolate + NADPH (R01220, EC 1.5.1.5). Catalysed by methylenetetrahydrofolate dehydrogenase (NADP+) / methenyltetrahydrofolate cyclohydrolase: folD.
  5,10-Methylenetetrahydrofolate <=> 5-Methyltetrahydrofolate. 5-Methyltetrahydrofolate + NAD+ <=> 5,10-Methylenetetrahydrofolate + NADH + H+ (R07168, EC 1.5.1.54). Catalysed by methylenetetrahydrofolate reductase (NADH): syc0244_c.
  5-Amino-6-(1-D-ribitylamino)uracil <=> 5-Amino-5-(4-hydroxybenzyl)-6-(D-ribitylimino)-5,6-dihydrouracil. 5-Amino-6-(1-D-ribitylamino)uracil + L-Tyrosine + S-Adenosyl-L-methionine <=> 5-Amino-5-(4-hydroxybenzyl)-6-(D-ribitylimino)-5,6-dihydrouracil + Iminoglycine + L-Methionine + 5'-Deoxyadenosine (R12161, EC 2.5.1.147). Catalysed by 5-amino-6-(D-ribitylamino)uracil---L-tyrosine 4-hydroxyphenyl transferase: syc0843_c.
  5-Amino-5-(4-hydroxybenzyl)-6-(D-ribitylimino)-5,6-dihydrouracil <=> 7,8-Didemethyl-8-hydroxy-5-deazariboflavin. 5-Amino-5-(4-hydroxybenzyl)-6-(D-ribitylimino)-5,6-dihydrouracil + S-Adenosyl-L-methionine <=> 7,8-Didemethyl-8-hydroxy-5-deazariboflavin + Ammonia + L-Methionine + 5'-Deoxyadenosine (R12162, EC 4.3.1.32). Catalysed by 7,8-didemethyl-8-hydroxy-5-deazariboflavin synthase: syc0648_d.
  (2R)-O-Phospho-3-sulfolactate <=> (2R)-3-Sulfolactate. (2R)-O-Phospho-3-sulfolactate + H2O <=> (2R)-3-Sulfolactate + Orthophosphate (R05789, EC 3.1.3.71). Catalysed by 2-phosphosulfolactate phosphatase: syc1521_c.
  L-Aspartate <=> 4-Phospho-L-aspartate. ATP + L-Aspartate <=> ADP + 4-Phospho-L-aspartate (R00480, EC 2.7.2.4). Catalysed by aspartate kinase: lysC (syc0544_d).
  4-Phospho-L-aspartate <=> L-Aspartate 4-semialdehyde. L-Aspartate 4-semialdehyde + Orthophosphate + NADP+ <=> 4-Phospho-L-aspartate + NADPH + H+ (R02291, EC 1.2.1.11). Catalysed by aspartate-semialdehyde dehydrogenase: asd (syc2246_d).
  2-Dehydro-3-deoxy-6-phospho-D-gluconate <=> Pyruvate + D-Glyceraldehyde 3-phosphate. 2-Dehydro-3-deoxy-6-phospho-D-gluconate <=> D-Glyceraldehyde 3-phosphate + Pyruvate (R05605, EC 4.1.2.14). Catalysed by 2-dehydro-3-deoxyphosphogluconate aldolase / (4S)-4-hydroxy-2-oxoglutarate aldolase: eda (syc1480_d).
  D-Fructose 6-phosphate <=> D-Fructose 1,6-bisphosphate. ATP + D-Fructose 6-phosphate <=> ADP + D-Fructose 1,6-bisphosphate (R00756, EC 2.7.1.11). Catalysed by ATP-dependent phosphofructokinase / diphosphate-dependent phosphofructokinase: pfkA (syc0931_d).
  (Z)-But-2-ene-1,2,3-tricarboxylate <=> (2S,3R)-3-Hydroxybutane-1,2,3-tricarboxylate. (2S,3R)-3-Hydroxybutane-1,2,3-tricarboxylate <=> (Z)-But-2-ene-1,2,3-tricarboxylate + H2O (R04425, EC 4.2.1.99). Catalysed by aconitate hydratase 2 / 2-methylisocitrate dehydratase: acnB.
  Acetaldehyde <=> Acetate. Acetaldehyde + NAD+ + H2O <=> Acetate + NADH + H+ (R00710, EC 1.2.1.3). Catalysed by aldehyde dehydrogenase (NAD+): syc1030_d.
  Glycolate <=> Glyoxylate. Glycolate + Oxygen <=> Glyoxylate + Hydrogen peroxide (R00475, EC 1.1.3.15). Catalysed by glycolate dehydrogenase FAD-linked subunit: glcD (syc1237_d); glycolate dehydrogenase FAD-binding subunit: glcE (syc2373_d); glycolate dehydrogenase iron-sulfur subunit: glcF (syc2374_d).
  Glycolate <=> Glyoxylate. Glycolate + Acceptor <=> Glyoxylate + Reduced acceptor (R00476, EC 1.1.99.14). Catalysed by glycolate dehydrogenase FAD-linked subunit: glcD; glycolate dehydrogenase FAD-binding subunit: glcE; glycolate dehydrogenase iron-sulfur subunit: glcF.
  Pyruvate <=> Phosphoenolpyruvate. ATP + Pyruvate <=> ADP + Phosphoenolpyruvate (R00200, EC 2.7.1.40). Catalysed by pyruvate kinase: pyk (syc1406_d).
  Pyruvate <=> Acetyl-CoA. Pyruvate + CoA + NAD+ <=> Acetyl-CoA + CO2 + NADH + H+ (R00209, EC 1.2.1.104). Catalysed by pyruvate dehydrogenase E1 component subunit alpha: pdhA (syc2150_c); pyruvate dehydrogenase E1 component subunit beta: pdhB (syc1362_d); dihydrolipoyl dehydrogenase: phdD (syc0352_d); pyruvate dehydrogenase E2 component (dihydrolipoyllysine-residue acetyltransferase): pdhC (syc0481_c).
  L-Glutamate <=> L-Glutamine. 2 L-Glutamate + 2 Oxidized ferredoxin <=> L-Glutamine + 2-Oxoglutarate + 2 Reduced ferredoxin + 2 H+ (R00021, EC 1.4.7.1). Catalysed by glutamate synthase (ferredoxin): glsF (syc0650_c).
  2-Oxoglutarate <=> Succinyl-CoA. 2-Oxoglutarate + CoA + NAD+ <=> Succinyl-CoA + CO2 + NADH + H+ (R08549, EC 1.2.1.105). Catalysed by dihydrolipoyl dehydrogenase: phdD.
  L-Glutamate <=> L-Glutamyl-tRNA(Glu). tRNA(Glu) + L-Glutamate + ATP <=> L-Glutamyl-tRNA(Glu) + Diphosphate + AMP (R05578, EC 6.1.1.17). Catalysed by glutamyl-tRNA synthetase: gltX (syc1712_c).
  L-Glutamyl-tRNA(Glu) <=> (S)-4-Amino-5-oxopentanoate. L-Glutamyl-tRNA(Glu) + NADPH + H+ <=> (S)-4-Amino-5-oxopentanoate + tRNA(Glu) + NADP+ (R04109, EC 1.2.1.70). Catalysed by glutamyl-tRNA reductase: hemA (syc1016_d).
  (S)-4-Amino-5-oxopentanoate <=> 5-Aminolevulinate. 5-Aminolevulinate <=> (S)-4-Amino-5-oxopentanoate (R02272, EC 5.4.3.8). Catalysed by glutamate-1-semialdehyde 2,1-aminomutase: hemL (syc0881_c).
  5-Aminolevulinate <=> Porphobilinogen. 2 5-Aminolevulinate <=> Porphobilinogen + 2 H2O (R00036, EC 4.2.1.24). Catalysed by porphobilinogen synthase: hemB (syc2301_c).
  Porphobilinogen <=> Hydroxymethylbilane. 4 Porphobilinogen + H2O <=> Hydroxymethylbilane + 4 Ammonia (R00084, EC 2.5.1.61). Catalysed by hydroxymethylbilane synthase: hemC (syc0575_c).
  Hydroxymethylbilane <=> Uroporphyrinogen III. Hydroxymethylbilane <=> Uroporphyrinogen III + H2O (R03165, EC 4.2.1.75). Catalysed by uroporphyrinogen-III synthase: hemD (syc1241_c).
  Uroporphyrinogen III <=> Precorrin 2. 2 S-Adenosyl-L-methionine + Uroporphyrinogen III <=> 2 S-Adenosyl-L-homocysteine + Precorrin 2 (R03194, EC 2.1.1.107). Catalysed by uroporphyrin-III C-methyltransferase: cobA (syc1242_c), cobA (syc1500_d).
  3-Phospho-D-glycerate <=> 3-Phosphonooxypyruvate. 3-Phospho-D-glycerate + NAD+ <=> 3-Phosphonooxypyruvate + NADH + H+ (R01513, EC 1.1.1.95). Catalysed by D-3-phosphoglycerate dehydrogenase / 2-oxoglutarate reductase: serA (syc2486_c).
  D-Fructose 6-phosphate <=> D-Erythrose 4-phosphate. D-Fructose 6-phosphate + Orthophosphate <=> Acetyl phosphate + D-Erythrose 4-phosphate + H2O (R00761, EC 4.1.2.22). Catalysed by xylulose-5-phosphate/fructose-6-phosphate phosphoketolase: syc2013_c.
  D-Fructose 6-phosphate <=> D-Fructose 1,6-bisphosphate. Diphosphate + D-Fructose 6-phosphate <=> Orthophosphate + D-Fructose 1,6-bisphosphate (R00764, EC 2.7.1.90). Catalysed by ATP-dependent phosphofructokinase / diphosphate-dependent phosphofructokinase: pfkA.
  D-Ribose 5-phosphate <=> 5-Phospho-alpha-D-ribose 1-diphosphate. ATP + D-Ribose 5-phosphate <=> AMP + 5-Phospho-alpha-D-ribose 1-diphosphate (R01049, EC 2.7.6.1). Catalysed by ribose-phosphate pyrophosphokinase: kprS (syc1979_c).
  L-Serine <=> O-Acetyl-L-serine. L-Serine + Acetyl-CoA <=> O-Acetyl-L-serine + CoA (R00586, EC 2.3.1.30). Catalysed by serine O-acetyltransferase: cysE (syc1686_c).
  Hydrogen sulfide + O-Acetyl-L-serine <=> Acetate + L-Cysteine. O-Acetyl-L-serine + Hydrogen sulfide <=> L-Cysteine + Acetate (R00897, EC 2.5.1.47). Catalysed by cysteine synthase: cysM (syc1337_c), cysM (syc2453_d).
  L-Serine <=> 5,10-Methylenetetrahydromethanopterin. L-Serine + 5,6,7,8-Tetrahydromethanopterin <=> 5,10-Methylenetetrahydromethanopterin + Glycine + H2O (R09099, EC 2.1.2.1). Catalysed by glycine hydroxymethyltransferase: gylA.
  2-Phospho-D-glycerate <=> 3-Phospho-D-glycerate (R01518, EC 5.4.2.12). Catalysed by 2,3-bisphosphoglycerate-independent phosphoglycerate mutase: pgm (syc1049_d).
  alpha-D-Glucose 6-phosphate <=> beta-D-Fructose 6-phosphate (R02740, EC 5.3.1.9). Catalysed by glucose-6-phosphate isomerase: pgi.
  4-Hydroxybenzoate <=> Phenol. 4-Hydroxybenzoate <=> Phenol + CO2 (R01238, EC 4.1.1.61). Catalysed by flavin prenyltransferase: ubiX (syc2185_d).
  S-(Hydroxymethyl)glutathione <=> S-Formylglutathione. S-(Hydroxymethyl)glutathione + NAD+ <=> S-Formylglutathione + NADH + H+ (R06983, EC 1.1.1.284). Catalysed by S-(hydroxymethyl)glutathione dehydrogenase / alcohol dehydrogenase: syc1059_d.
  S-Formylglutathione <=> Formate. S-Formylglutathione + H2O <=> Formate + Glutathione (R00527, EC 3.1.2.12). Catalysed by S-formylglutathione hydrolase: syc1060_d.
  L-Aspartate 4-semialdehyde <=> (2S,4S)-4-Hydroxy-2,3,4,5-tetrahydrodipicolinate. L-Aspartate 4-semialdehyde + Pyruvate <=> (2S,4S)-4-Hydroxy-2,3,4,5-tetrahydrodipicolinate + H2O (R10147, EC 4.3.3.7). Catalysed by 4-hydroxy-tetrahydrodipicolinate synthase: dapA (syc2247_d).
  Ammonia <=> L-Glutamine. ATP + L-Glutamate + Ammonia <=> ADP + Orthophosphate + L-Glutamine (R00253, EC 6.3.1.2). Catalysed by glutamine synthetase: glnN (syc1338_c), glnA (syc1804_d), glnA (syc1938_d).
  Sulfate <=> Adenylyl sulfate. ADP + Sulfate <=> Orthophosphate + Adenylyl sulfate (R00530, EC 2.7.7.5). Catalysed by sulfate adenylyltransferase (ADP) / ATP adenylyltransferase: syc0057_d.
  3'-Phosphoadenylyl sulfate <=> Adenylyl sulfate. 3'-Phosphoadenylyl sulfate + H2O <=> Adenylyl sulfate + Orthophosphate (R00508, EC 3.1.3.7). Catalysed by 3'(2'), 5'-bisphosphate nucleotidase: syc0577_c, cysQ (syc1336_d).
  Thiosulfate <=> Sulfite. Thiosulfate + Cyanide ion <=> Sulfite + Thiocyanate (R01931, EC 2.8.1.1). Catalysed by thiosulfate/3-mercaptopyruvate sulfurtransferase: syc1679_c, syc2401_c.
  D-Glucose 1-phosphate <=> UDP-glucose. UTP + D-Glucose 1-phosphate <=> Diphosphate + UDP-glucose (R00289, EC 2.7.7.9). Catalysed by UTP---glucose-1-phosphate uridylyltransferase: syc2123_d.
  UDP-glucose <=> UDP-glucuronate. UDP-glucose + H2O + 2 NAD+ <=> UDP-glucuronate + 2 NADH + 2 H+ (R00286, EC 1.1.1.22). Catalysed by UDPglucose 6-dehydrogenase: ugd (syc0570_d).
  (R)-Lactate <=> Pyruvate. (R)-Lactate + NAD+ <=> Pyruvate + NADH + H+ (R00704, EC 1.1.1.28). Catalysed by D-lactate dehydrogenase: ldhA (syc0206_d).
  Ethanol <=> Acetaldehyde. Ethanol + NAD+ <=> Acetaldehyde + NADH + H+ (R00754, EC 1.1.1.1). Catalysed by S-(hydroxymethyl)glutathione dehydrogenase / alcohol dehydrogenase: syc1059_d.
  D-Fructose 1-phosphate <=> Glycerone phosphate. D-Fructose 1-phosphate <=> Glycerone phosphate + D-Glyceraldehyde (R02568, EC 4.1.2.13). Catalysed by fructose-bisphosphate aldolase, class II: syc0113_c.
  D-Glucose 1-phosphate <=> alpha-D-Glucose. D-Glucose 1-phosphate + H2O <=> alpha-D-Glucose + Orthophosphate (R00947, EC 3.1.3.10). Catalysed by glucose-1-phosphatase: syc0540_c.
  beta-D-Glucose <=> D-Glucono-1,5-lactone. beta-D-Glucose + NAD+ <=> D-Glucono-1,5-lactone + NADH + H+ (R01520, EC 1.1.1.47). Catalysed by glucose 1-dehydrogenase: syc0030_d.
  beta-D-Glucose <=> D-Glucono-1,5-lactone. beta-D-Glucose + NADP+ <=> D-Glucono-1,5-lactone + NADPH + H+ (R01521, EC 1.1.1.47). Catalysed by glucose 1-dehydrogenase: syc0030_d.
  beta-D-Glucose <=> beta-D-Glucose 6-phosphate. ATP + beta-D-Glucose <=> ADP + beta-D-Glucose 6-phosphate (R01600, EC 2.7.1.2). Catalysed by glucokinase: glk (syc1291_c); glucokinase: xylR (syc1981_c).
  alpha-D-Glucose <=> alpha-D-Glucose 6-phosphate. ATP + alpha-D-Glucose <=> ADP + alpha-D-Glucose 6-phosphate (R01786, EC 2.7.1.2). Catalysed by glucokinase: glk; glucokinase: xylR.
  D-Glucose 1-phosphate <=> alpha-D-Glucose 6-phosphate (R00959, EC 5.4.2.2). Catalysed by phosphoglucomutase: syc1350_d.
  Pyridoxamine <=> Pyridoxal. Pyridoxamine + H2O + Oxygen <=> Pyridoxal + Ammonia + Hydrogen peroxide (R01710, EC 1.4.3.5). Catalysed by pyridoxamine 5'-phosphate oxidase: syc1434_d.
  Pyridoxine <=> Pyridoxal. Pyridoxine + Oxygen <=> Pyridoxal + Hydrogen peroxide (R01711, EC 1.4.3.5). Catalysed by pyridoxamine 5'-phosphate oxidase: syc1434_d.
  L-Homoserine <=> O-Phospho-L-homoserine. ATP + L-Homoserine <=> ADP + O-Phospho-L-homoserine (R01771, EC 2.7.1.39). Catalysed by homoserine kinase: thrB (syc0116_d).
  O-Phospho-L-homoserine <=> L-Threonine. O-Phospho-L-homoserine + H2O <=> L-Threonine + Orthophosphate (R01466, EC 4.2.3.1). Catalysed by threonine synthase: thrC (syc1498_c), thrC (syc2311_d).
  L-Homoserine <=> L-Aspartate 4-semialdehyde. L-Homoserine + NAD+ <=> L-Aspartate 4-semialdehyde + NADH + H+ (R01773, EC 1.1.1.3). Catalysed by homoserine dehydrogenase: thrA (syc2003_c).
  L-Homoserine <=> L-Aspartate 4-semialdehyde. L-Homoserine + NADP+ <=> L-Aspartate 4-semialdehyde + NADPH + H+ (R01775, EC 1.1.1.3). Catalysed by homoserine dehydrogenase: thrA.
  L-Homoserine <=> O-Succinyl-L-homoserine. Succinyl-CoA + L-Homoserine <=> CoA + O-Succinyl-L-homoserine (R01777, EC 2.3.1.46). Catalysed by homoserine O-acetyltransferase/O-succinyltransferase: metX (syc2377_c); homoserine O-succinyltransferase/O-acetyltransferase: metA (syc1142_c).
  LL-2,6-Diaminoheptanedioate <=> meso-2,6-Diaminoheptanedioate (R02735, EC 5.1.1.7). Catalysed by diaminopimelate epimerase: dapF (syc2167_c).
  meso-2,6-Diaminoheptanedioate <=> L-Lysine. meso-2,6-Diaminoheptanedioate <=> L-Lysine + CO2 (R00451, EC 4.1.1.20). Catalysed by diaminopimelate decarboxylase: lysA (syc1251_c).
  2,3,4,5-Tetrahydrodipicolinate <=> (2S,4S)-4-Hydroxy-2,3,4,5-tetrahydrodipicolinate. 2,3,4,5-Tetrahydrodipicolinate + NAD+ + H2O <=> (2S,4S)-4-Hydroxy-2,3,4,5-tetrahydrodipicolinate + NADH + H+ (R04198, EC 1.17.1.8). Catalysed by 4-hydroxy-tetrahydrodipicolinate reductase: dapB (syc1956_d).
  2,3,4,5-Tetrahydrodipicolinate <=> (2S,4S)-4-Hydroxy-2,3,4,5-tetrahydrodipicolinate. 2,3,4,5-Tetrahydrodipicolinate + NADP+ + H2O <=> (2S,4S)-4-Hydroxy-2,3,4,5-tetrahydrodipicolinate + NADPH + H+ (R04199, EC 1.17.1.8). Catalysed by 4-hydroxy-tetrahydrodipicolinate reductase: dapB.
  Protoanemonin <=> cis-Acetylacrylate. Protoanemonin + H2O <=> cis-Acetylacrylate (R05510, EC 3.1.1.45). Catalysed by carboxymethylenebutenolidase: syc0574_d, clcD (syc1415_d).
  N-Succinyl-LL-2,6-diaminoheptanedioate <=> N-Succinyl-2-L-amino-6-oxoheptanedioate. N-Succinyl-LL-2,6-diaminoheptanedioate + 2-Oxoglutarate <=> N-Succinyl-2-L-amino-6-oxoheptanedioate + L-Glutamate (R04475, EC 2.6.1.17). Catalysed by acetylornithine/N-succinyldiaminopimelate aminotransferase: argD (syc0599_c).
  cis-4-Carboxymethylenebut-2-en-4-olide <=> 2-Maleylacetate. cis-4-Carboxymethylenebut-2-en-4-olide + H2O <=> 2-Maleylacetate (R03893, EC 3.1.1.45). Catalysed by carboxymethylenebutenolidase: syc0574_d, clcD.
  Chloroacetaldehyde <=> Chloroacetic acid. Chloroacetaldehyde + NAD+ + H2O <=> Chloroacetic acid + NADH + H+ (R05286, EC 1.2.1.3). Catalysed by aldehyde dehydrogenase (NAD+): syc1030_d.
  trans-3-Chloro-2-propene-1-ol <=> trans-3-Chloroallyl aldehyde. trans-3-Chloro-2-propene-1-ol + NAD+ <=> trans-3-Chloroallyl aldehyde + NADH + H+ (R05233, EC 1.1.1.1). Catalysed by S-(hydroxymethyl)glutathione dehydrogenase / alcohol dehydrogenase: syc1059_d.
  trans-3-Chloroallyl aldehyde <=> trans-3-Chloroacrylic acid. trans-3-Chloroallyl aldehyde + H2O <=> trans-3-Chloroacrylic acid + 2 H+ (R05237, EC 1.2.1.3). Catalysed by aldehyde dehydrogenase (NAD+): syc1030_d.
  cis-3-Chloro-2-propene-1-ol <=> cis-3-Chloroallyl aldehyde. cis-3-Chloro-2-propene-1-ol + NAD+ <=> cis-3-Chloroallyl aldehyde + NADH + H+ (R05234, EC 1.1.1.1). Catalysed by S-(hydroxymethyl)glutathione dehydrogenase / alcohol dehydrogenase: syc1059_d.
  cis-3-Chloroallyl aldehyde <=> cis-3-Chloroacrylic acid. cis-3-Chloroallyl aldehyde + H2O <=> cis-3-Chloroacrylic acid + 2 H+ (R05238, EC 1.2.1.3). Catalysed by aldehyde dehydrogenase (NAD+): syc1030_d.
  cis-2-Chloro-4-carboxymethylenebut-2-en-1,4-olide <=> 2-Chloromaleylacetate. cis-2-Chloro-4-carboxymethylenebut-2-en-1,4-olide + H2O <=> 2-Chloromaleylacetate (R05511, EC 3.1.1.45). Catalysed by carboxymethylenebutenolidase: syc0574_d, clcD.
  trans-4-Carboxymethylenebut-2-en-4-olide <=> 2-Maleylacetate. trans-4-Carboxymethylenebut-2-en-4-olide + H2O <=> 2-Maleylacetate (R06838, EC 3.1.1.45). Catalysed by carboxymethylenebutenolidase: syc0574_d, clcD.
  2,5-Dichloro-carboxymethylenebut-2-en-4-olide <=> 2,5-Dichloro-4-oxohex-2-enedioate. 2,5-Dichloro-carboxymethylenebut-2-en-4-olide + H2O <=> 2,5-Dichloro-4-oxohex-2-enedioate (R06835, EC 3.1.1.45). Catalysed by carboxymethylenebutenolidase: syc0574_d, clcD.
  1-Hydroxymethylnaphthalene <=> 1-Naphthaldehyde. 1-Hydroxymethylnaphthalene + NAD+ <=> 1-Naphthaldehyde + NADH + H+ (R06917, EC 1.1.1.1). Catalysed by S-(hydroxymethyl)glutathione dehydrogenase / alcohol dehydrogenase: syc1059_d.
  (2-Naphthyl)methanol <=> 2-Naphthaldehyde. (2-Naphthyl)methanol + NAD+ <=> 2-Naphthaldehyde + NADH + H+ (R06927, EC 1.1.1.1). Catalysed by S-(hydroxymethyl)glutathione dehydrogenase / alcohol dehydrogenase: syc1059_d.
  Phenylacetonitrile <=> Phenylacetic acid. Phenylacetonitrile + 2 H2O <=> Phenylacetic acid + Ammonia (R07855, EC 3.5.5.1). Catalysed by nitrilase: merR (syc0701_d).
  Benzonitrile <=> Benzoate. Benzonitrile + 2 H2O <=> Benzoate + Ammonia (R05591, EC 3.5.5.1). Catalysed by nitrilase: merR.
  Trinitrotoluene <=> 4-Hydroxylamino-2,6-dinitrotoluene. Trinitrotoluene + 2 NADPH + 2 H+ <=> 4-Hydroxylamino-2,6-dinitrotoluene + 2 NADP+ + H2O (R08014, EC 1.-.-.-). Catalysed by N-ethylmaleimide reductase: syc1045_c.
  Trinitrotoluene <=> 4-Hydroxylamino-2,6-dinitrotoluene. Trinitrotoluene + 2 NADH + 2 H+ <=> 4-Hydroxylamino-2,6-dinitrotoluene + 2 NAD+ + H2O (R08017, EC 1.-.-.-). Catalysed by N-ethylmaleimide reductase: syc1045_c.
  Trinitrotoluene <=> 2-Hydroxylamino-4,6-dinitrotoluene. Trinitrotoluene + 2 NADH + 2 H+ <=> 2-Hydroxylamino-4,6-dinitrotoluene + 2 NAD+ + H2O (R08042, EC 1.-.-.-). Catalysed by N-ethylmaleimide reductase: syc1045_c.
  5-Fluoromuconolactone <=> 2-Maleylacetate. 5-Fluoromuconolactone + H2O <=> 2-Maleylacetate + Hydrofluoric acid (R08120, EC 3.1.1.45). Catalysed by carboxymethylenebutenolidase: syc0574_d, clcD.
  4-Fluoromuconolactone <=> 2-Maleylacetate. 4-Fluoromuconolactone + H2O <=> 2-Maleylacetate + Hydrofluoric acid (R08121, EC 3.1.1.45). Catalysed by carboxymethylenebutenolidase: syc0574_d, clcD.
  2,3,5-Trichlorodienelactone <=> 2,3,5-Trichloromaleylacetate. 2,3,5-Trichlorodienelactone + H2O <=> 2,3,5-Trichloromaleylacetate (R09136, EC 3.1.1.45). Catalysed by carboxymethylenebutenolidase: syc0574_d, clcD.
  3-Chloro-2-methyldienelactone <=> 3-Chloro-2-methylmaleylacetate. 3-Chloro-2-methyldienelactone + H2O <=> 3-Chloro-2-methylmaleylacetate (R09220, EC 3.1.1.45). Catalysed by carboxymethylenebutenolidase: syc0574_d, clcD.
  2-Chloro-5-methyl-cis-dienelactone <=> 2-Chloro-5-methylmaleylacetate. 2-Chloro-5-methyl-cis-dienelactone + H2O <=> 2-Chloro-5-methylmaleylacetate (R09222, EC 3.1.1.45). Catalysed by carboxymethylenebutenolidase: syc0574_d, clcD.

[Modules complete in this genome]
  Pentose phosphate pathway (Pentose phosphate cycle) (M00004)
  Pentose phosphate pathway, oxidative phase, glucose-6P => ribulose-5P (M00006)
  Pentose phosphate pathway, non-oxidative phase, fructose-6P => ribose-5P (M00007)
  Assimilatory sulfate reduction, sulfate => H2S (M00176)
  Assimilatory nitrate reduction, nitrate => ammonia (M00531)
  Reductive pentose phosphate cycle (Calvin cycle) (M00165)
